# Caprolactam degradation - Sphingomonas sp. NIC1
KEGG pathway snj00930
Organism: Sphingomonas sp. NIC1 (Prokaryotes > Bacteria > Alphaproteobacteria > Sphingomonas)
Genes are placed on KEGG's reference pathway by orthology. The organism may not use every step.
Class: Metabolism > Xenobiotics biodegradation and metabolism

Reactions:
  Adipyl-CoA => 5-Carboxy-2-pentenoyl-CoA. Adipyl-CoA + FAD <=> 5-Carboxy-2-pentenoyl-CoA + FADH2 (R06943, EC 1.3.99.-). Catalysed by acyl-CoA dehydrogenase: A7E77_03745.
  5-Carboxy-2-pentenoyl-CoA => (3S)-3-Hydroxyadipyl-CoA. 5-Carboxy-2-pentenoyl-CoA + H2O <=> (3S)-3-Hydroxyadipyl-CoA (R06942, EC 4.2.1.17). Catalysed by enoyl-CoA hydratase: A7E77_03930.
